Cysteine and methionine metabolism in an organism or community that the file does not name
Subsystem of mbry_add_from_modelseed.xml_model (xinlia/BuildGEM), a genome-scale metabolic model of an organism or community that the file does not name. It holds 24 reactions.
The model file names no subsystems; reactions are grouped by the subsystem or pathway that their identifiers have in BiGG, VMH, KEGG or MetaCyc, so a group may be only a fragment of its pathway.

reaction | equation | compartment | EC | gene rule | PMID
S-methyl-5'-thioadenosine:phosphate S-methyl-5-thio-alpha-D-ribosyl-transferase | 5-Methylthioadenosine + Phosphate -> Adenine + methylthioribose-1-phosphate | cytosol | 2.4.2.28 | - | -
5-Methylthio-5-deoxy-D-ribose-1-phosphate ketol-isomerase | methylthioribose-1-phosphate -> methylthioribulose-1-phosphate | cytosol | 5.3.1.23 | - | -
L-cystathionine L-homocysteine-lyase (deaminating; pyruvate-forming) | (2R)-2-azaniumyl-4-{[(2R)-2-azaniumyl-2-carboxylatoethyl]sulfanyl}butanoate + H2O -> NH3 + Pyruvate + Homocysteine | cytosol | 4.4.1.8 | - | -
L-Cysteine hydrogen-sulfide-lyase (deaminating; pyruvate-forming) | H2O + L-Cysteine <-> NH3 + Pyruvate + H+ + H2S | cytosol | 4.4.1.1, 4.1.99.1, 4.4.1.28, 4.4.1.8 | - | -
O4-succinyl-L-homoserine:hydrogen sulfide S-(3-amino-3-carboxypropyl)transferase | H2S + O-Succinyl-L-homoserine -> Homocysteine + Succinate | cytosol | 2.5.1.-, 2.5.1.48 | - | -
5-Methyltetrahydrofolate:L-homocysteine S-methyltransferase | 5-Methyltetrahydrofolate + Homocysteine -> L-Methionine + Tetrahydrofolate | cytosol | 2.1.1.13 | - | -
ATP:L-methionine S-adenosyltransferase | H2O + ATP + L-Methionine -> Phosphate + PPi + S-Adenosyl-L-methionine + H+ | cytosol | 2.5.1.6 | - | -
S-Adenosyl-L-methionine:DNA (cytosine-5-)-methyltransferase | DNA cytosine + S-Adenosyl-L-methionine -> DNA 5-methylcytosine + S-Adenosyl-homocysteine + H+ | cytosol | 2.1.1.37 | - | -
S-Adenosyl-L-homocysteine hydrolase | H2O + S-Adenosyl-homocysteine -> Homocysteine + Adenosine | cytosol | 3.3.1.1 | - | -
L-methionine methanethiol-lyase (deaminating;2-oxobutanoate-forming) | H2O + L-Methionine -> 2-Oxobutyrate + NH3 + MTTL | cytosol | 4.4.1.11 | - | -
O3-acetyl-L-serine:hydrogen-sulfide 2-amino-2-carboxyethyltransferase | O-Acetyl-L-serine + H2S -> L-Cysteine + Acetate | cytosol | 2.5.1.65, 2.5.1.47 | - | -
L-Cysteine:2-oxoglutarate aminotransferase | 2-Oxoglutarate + L-Cysteine <-> 2-Aminoglutaric acid + Mercaptopyruvate | cytosol | 2.6.1.1 | - | -
3-Mercaptopyruvate:cyanide sulfurtransferase | Sulfite + Mercaptopyruvate -> H2S2O3 + Pyruvate | cytosol | 2.8.1.2 | - | -
O-acetyl-L-homoserine acetate-lyase (L-homocysteine forming) | H2S2O3 + O-Acetyl-L-homoserine + trdrd -> Acetate + H+ + Sulfite + Homocysteine + trdox | cytosol | - | - | -
O-acetyl-L-homoserine:hydrogen sulfide S-(3-amino-3-carboxypropyl)transferase | H2S + O-Acetyl-L-homoserine -> Acetate + Homocysteine | cytosol | 2.5.1.49, 4.2.99.10 | - | -
O-phospho-L-serine:hydrogen-sulfide 2-amino-2-carboxyethyltransferase | H+ + H2S + phosphoserine -> Phosphate + L-Cysteine | cytosol | 2.5.1.65 | - | -
5-(methylthio)-2,3-dioxopentyl-phosphate phosphohydrolase (isomerizing) | 2,3-diketo5-methylthio-1-phosphopentane + H2O -> 1,2-dihydroxy-3-keto-5-methylthiopentene + Phosphate | cytosol | 3.1.3.77 | - | -
acetyl-CoA:L-serine O-acetyltransferase | Acetyl-CoA + L-Serine <-> CoA + O-Acetyl-L-serine | cytosol | 2.3.1.30 | - | -
L-Cysteate:2-oxoglutarate aminotransferase | L-Cysteate + 2-Oxoglutarate <-> 3-Sulfopyruvate + L-Glutamate | cytosol | 2.6.1.1 | - | -
(R)-2-hydroxyacid:NAD+ oxidoreductase | (2R)-3-Sulfolactate + NAD <-> NADH + H+ + 3-Sulfopyruvate | cytosol | 1.1.1.337, 1.1.1.272 | - | -
3-Sulfino-L-alanine:2-oxoglutarate aminotransferase | 3-Sulfinoalanine + 2-Oxoglutarate -> 3-Sulfinopyruvate + L-Glutamate | cytosol | 2.6.1.1 | - | -
Acetyl-CoA:L-homoserine O-acetyltransferase | Acetyl-CoA + L-Homoserine -> O-Acetyl-L-homoserine + CoA | cytosol | 2.3.1.31 | - | -
Succinyl-CoA:L-homoserine O-succinyltransferase | Succinyl-CoA + L-Homoserine <-> CoA + O-Succinyl-L-homoserine | cytosol | 2.3.1.46 | - | -
L-Cystine L-Cysteine-lyase (deaminating) | L-Cystine + H2O -> Thiocysteine + NH3 + Pyruvate | cytosol | 4.4.1.1, 4.4.1.8 | - | -